One subsystem of AGORA2 Salmonella enterica subsp enterica serovar Montevideo str CT 02035320, a genome-scale metabolic model of Salmonella enterica subsp enterica serovar Montevideo str CT 02035320, version 2.01: 15 reactions and 13 genes.

1. 4-hydroxy-tetrahydrodipicolinate synthase
   L-Aspartate 4-semialdehyde + Pyruvate ⇌ 4-hydroxy-tetrahydrodipicolinate + H2O + H+  (cytosol)
   Genes: 984242.3.1055.peg

2. 4-hydroxy-tetrahydrodipicolinate reductase
   4-hydroxy-tetrahydrodipicolinate + H+ + NADH ⇌ H2O + NAD+ + 2,3,4,5-Tetrahydrodipicolinate  (cytosol)
   Genes: 984242.3.4028.peg

3. tetrahydrodipicolinate succinylase, EC 2.3.1.117
   H2O + Succinyl-CoA + 2,3,4,5-Tetrahydrodipicolinate → CoA + N-Succinyl-2-L-amino-6-oxoheptanedioate  (cytosol)
   Genes: 984242.3.4190.peg

4. succinyldiaminopimelate transaminase, EC 2.6.1.17
   2-Oxoglutarate + N-Succinyl-LL-2,6-diaminoheptanedioate ⇌ L-glutamate + N-Succinyl-2-L-amino-6-oxoheptanedioate  (cytosol)
   Genes: 984242.3.3405_8.peg

5. 5-aminopentanoate:2-oxoglutarate aminotransferase, EC 2.6.1.48
   5-Aminopentanoate + 2-Oxoglutarate ⇌ L-glutamate + 5-Oxopentanoate  (cytosol)

6. glutarate-semialdehyde:NAD+ oxidoreductase, EC 1.2.1.20
   H2O + NAD+ + 5-Oxopentanoate ⇌ Glutarate + 2 H+ + NADH  (cytosol)

7. glutaryl-CoA synthetase, EC 6.2.1.6
   ATP + CoA + Glutarate → ADP + glutaryl-CoA(5-) + phosphate  (cytosol)

8. N-acetyl-L,L-diaminopimelate deacetylase, EC 3.5.1.47
   H2O + N6-Acetyl-LL-2,6-diaminoheptanedioate ⇌ LL-2,6-Diaminoheptanedioate + Acetate  (cytosol)
   Genes: 984242.3.2392_17.peg

9. diaminopimelate epimerase, EC 5.1.1.7
   LL-2,6-Diaminoheptanedioate ⇌ meso-2,6-Diaminoheptanedioate  (cytosol)
   Genes: QX46_RS11665

10. diaminopimelate decarboxylase, EC 4.1.1.20
   meso-2,6-Diaminoheptanedioate + H+ → CO2 + L-lysine  (cytosol)
   Genes: 984242.3.2382_22.peg or 984242.3.3036_21.peg or 984242.3.4426_21.peg

11. Lysine 2,3-aminomutase (EC 5.4.3.2)
   L-lysine ⇌ (3S)-3,6-Diaminohexanoate  (cytosol)
   Genes: QX46_RS17905

12. lysine decarboxylase, EC 4.1.1.18
   H+ + L-lysine → 1,5-Diaminopentane + CO2  (cytosol)
   Genes: QX46_RS07450 or QX46_RS20595

13. Cadaverine aminotranferase
   1,5-Diaminopentane + 2-Oxoglutarate → L-glutamate + H2O + H+ + Piperideine  (cytosol)

14. Piperideine dehydrogenase, EC 1.5.1
   2 H2O + NAD+ + Piperideine → 5-Aminopentanoate + H+ + NADH  (cytosol)

15. succinyl-diaminopimelate desuccinylase, EC 3.5.1.18
   H2O + N-Succinyl-LL-2,6-diaminoheptanedioate → LL-2,6-Diaminoheptanedioate + Succinate  (cytosol)
   Genes: 984242.3.1049.peg

Genes: 984242.3.4028.peg, 984242.3.1055.peg, 984242.3.2392_17.peg, 984242.3.2382_22.peg, 984242.3.3036_21.peg, 984242.3.4426_21.peg, QX46_RS11665, QX46_RS17905, QX46_RS07450, QX46_RS20595, 984242.3.1049.peg, 984242.3.3405_8.peg, 984242.3.4190.peg

Subsystem: Lysine metabolism